One subsystem of 16bestgem Ectocarpus sp6 SP, a genome-scale metabolic model of Ectocarpus: 11 reactions and 78 genes.

- 2-phospho-D-glycerate ⇌ phosphoenolpyruvate + H2O in the cytosol. 2-Phospho-D-glycerate hydro-lyase, encoded by (Ecto_sp6_S_contig237_7324_1 and Ecto_sp6_S_contig157_4334_1) or (Ecto_sp6_S_contig13_2699_1) or (Ecto_sp6_S_contig3_9117_1) or (Ecto_sp6_S_contig63_15166_1).
- H+ + phosphoenolpyruvate + ADP → pyruvate + ATP in the cytosol. ATP:pyruvate O2-phosphotransferase, encoded by (Ecto_sp6_S_contig33_9892_1) or (Ecto_sp6_S_contig13_2702_1) or (Ecto_sp6_S_contig22_6929_1) or (Ecto_sp6_S_contig12_2033_1) or (Ecto_sp6_S_contig14_3587_1).
- 2-phospho-D-glycerate ⇌ 3-phospho-D-glycerate in the cytosol. 2-Phospho-D-glycerate 2,3-phosphomutase, encoded by (Ecto_sp6_S_contig51_13561_1 and Ecto_sp6_S_contig113_1576_1) or (Ecto_sp6_S_contig123_2365_1 and Ecto_sp6_S_contig123_2366_1) or (Ecto_sp6_S_contig48_12942_1) or (Ecto_sp6_S_contig41_11931_1) or (Ecto_sp6_S_contig16_4455_1) or (Ecto_sp6_S_contig51_13561_1) or (Ecto_sp6_S_contig28_8463_1) or (Ecto_sp6_S_contig14_3541_1) or (Ecto_sp6_S_contig42_12062_1) or (Ecto_sp6_S_contig40_11815_1) or (Ecto_sp6_S_contig61_14999_1).
- 3-phospho-D-glycerate + ATP ⇌ 3-phospho-D-glyceroyl phosphate + ADP in the cytosol. ATP:3-phospho-D-glycerate 1-phosphotransferase, encoded by (Ecto_sp6_S_contig3_8855_1 and Ecto_sp6_S_contig263_8068_1) or (Ecto_sp6_S_contig46_12717_1) or (Ecto_sp6_S_contig21_6532_1) or (Ecto_sp6_S_contig9_18250_1) or (Ecto_sp6_S_contig7_16045_1) or (Ecto_sp6_S_contig88_17866_1) or (Ecto_sp6_S_contig85_17681_1) or (Ecto_sp6_S_contig46_12717_1 and Ecto_sp6_S_contig7_16045_1) or (Ecto_sp6_S_contig20_6304_1 and Ecto_sp6_S_contig85_17681_1 and Ecto_sp6_S_contig20_6305_1) or (Ecto_sp6_S_contig39_11115_1) or (Ecto_sp6_S_contig88_17866_1 and Ecto_sp6_S_contig88_17865_1) or (Ecto_sp6_S_contig88_17865_1).
- NAD+ + D-glyceraldehyde 3-phosphate + phosphate ⇌ H+ + 3-phospho-D-glyceroyl phosphate + NADH in the cytosol. D-Glyceraldehyde-3-phosphate:NAD+ oxidoreductase(phosphorylating), encoded by (Ecto_sp6_S_contig136_3276_1) or (Ecto_sp6_S_contig71_16279_1) or (Ecto_sp6_S_contig95_18599_1) or (Ecto_sp6_S_contig65_15366_1) or (Ecto_sp6_S_contig12_2167_1) or (Ecto_sp6_S_contig62_15058_1) or (Ecto_sp6_S_contig136_3276_1 and Ecto_sp6_S_contig71_16279_1) or (Ecto_sp6_S_contig43_12181_1).
- 2-phospho-D-glycerate ⇌ 3-phospho-D-glycerate in the cytosol. 2-Phospho-D-glycerate 2,3-phosphomutase, encoded by (Ecto_sp6_S_contig41_11931_1) or (Ecto_sp6_S_contig48_12942_1) or (Ecto_sp6_S_contig123_2365_1 and Ecto_sp6_S_contig123_2366_1) or (Ecto_sp6_S_contig51_13561_1) or (Ecto_sp6_S_contig14_3541_1) or (Ecto_sp6_S_contig40_11815_1) or (Ecto_sp6_S_contig14_3648_1 and Ecto_sp6_S_contig14_3650_1 and Ecto_sp6_S_contig14_3649_1) or (Ecto_sp6_S_contig115_1694_1) or (Ecto_sp6_S_contig14_3650_1) or (Ecto_sp6_S_contig14_3648_1 and Ecto_sp6_S_contig14_3649_1) or (Ecto_sp6_S_contig123_2366_1) or (Ecto_sp6_S_contig123_2365_1) or (Ecto_sp6_S_contig16_4455_1) or (Ecto_sp6_S_contig14_3648_1) or (Ecto_sp6_S_contig51_13561_1 and Ecto_sp6_S_contig113_1576_1).
- α-D-glucose 6-phosphate ⇌ β-D-fructofuranose 6-phosphate in the cytosol. beta-D-Glucose 6-phosphate ketol-isomerase, encoded by (Ecto_sp6_S_contig276_8315_1 and Ecto_sp6_S_contig8_16970_1) or (Ecto_sp6_S_contig145_3831_1 and Ecto_sp6_S_contig291_8710_1) or (Ecto_sp6_S_contig171_5008_1) or (Ecto_sp6_S_contig8_17175_1) or (Ecto_sp6_S_contig171_5008_1 and Ecto_sp6_S_contig291_8710_1 and Ecto_sp6_S_contig145_3831_1) or (Ecto_sp6_S_contig145_3831_1) or (Ecto_sp6_S_contig291_8710_1) or (Ecto_sp6_S_contig291_8709_1).
- ATP + β-D-fructofuranose 6-phosphate → H+ + ADP + β-D-fructofuranose 1,6-bisphosphate in the cytosol. 6-phosphofructokinase, encoded by (Ecto_sp6_S_contig100_752_1) or (Ecto_sp6_S_contig73_16474_1) or (Ecto_sp6_S_contig143_3747_1) or (Ecto_sp6_S_contig17_4889_1) or (Ecto_sp6_S_contig73_16474_1 and Ecto_sp6_S_contig100_752_1) or (Ecto_sp6_S_contig31_9441_1).
- β-D-fructofuranose 1,6-bisphosphate ⇌ D-glyceraldehyde 3-phosphate + glycerone phosphate in the cytosol. 1,6-Diphosphofructose aldolase, encoded by (Ecto_sp6_S_contig27_8200_1) or (Ecto_sp6_S_contig64_15276_1) or (Ecto_sp6_S_contig115_1728_1) or (Ecto_sp6_S_contig10_429_1) or (Ecto_sp6_S_contig9_18157_1) or (Ecto_sp6_S_contig39_11072_1) or (Ecto_sp6_S_contig41_11887_1) or (Ecto_sp6_S_contig23_7218_1) or (Ecto_sp6_S_contig104_961_1) or (Ecto_sp6_S_contig10_519_1) or (Ecto_sp6_S_contig41_11887_1 and Ecto_sp6_S_contig9_18157_1) or (Ecto_sp6_S_contig43_12245_1).
- D-glyceraldehyde 3-phosphate ⇌ glycerone phosphate in the cytosol. D-Glyceraldehyde-3-phosphate ketol-isomerase, encoded by (Ecto_sp6_S_contig43_12181_1) or (Ecto_sp6_S_contig71_16279_1) or (Ecto_sp6_S_contig5_13169_1 and Ecto_sp6_S_contig413_12010_1) or (Ecto_sp6_S_contig413_12010_1) or (Ecto_sp6_S_contig85_17681_1).
- β-D-fructofuranose 1,6-bisphosphate + H2O → β-D-fructofuranose 6-phosphate + phosphate in the cytosol. D-fructose 1,6-diphosphatase, encoded by (Ecto_sp6_S_contig12_2195_1) or (Ecto_sp6_S_contig32_9644_1) or (Ecto_sp6_S_contig1_288_1) or (Ecto_sp6_S_contig32_9644_1 and Ecto_sp6_S_contig12_2195_1) or (Ecto_sp6_S_contig121_2301_1) or (Ecto_sp6_S_contig45_12550_1) or (Ecto_sp6_S_contig118_1871_1) or (Ecto_sp6_S_contig47_12806_1) or (Ecto_sp6_S_contig33_9974_1).

Genes: Ecto_sp6_S_contig237_7324_1, Ecto_sp6_S_contig157_4334_1, Ecto_sp6_S_contig13_2699_1, Ecto_sp6_S_contig3_9117_1, Ecto_sp6_S_contig63_15166_1, Ecto_sp6_S_contig51_13561_1, Ecto_sp6_S_contig113_1576_1, Ecto_sp6_S_contig123_2365_1, Ecto_sp6_S_contig123_2366_1, Ecto_sp6_S_contig48_12942_1, Ecto_sp6_S_contig41_11931_1, Ecto_sp6_S_contig16_4455_1, Ecto_sp6_S_contig28_8463_1, Ecto_sp6_S_contig14_3541_1, Ecto_sp6_S_contig42_12062_1, Ecto_sp6_S_contig40_11815_1, Ecto_sp6_S_contig61_14999_1, Ecto_sp6_S_contig100_752_1, Ecto_sp6_S_contig73_16474_1, Ecto_sp6_S_contig143_3747_1, Ecto_sp6_S_contig17_4889_1, Ecto_sp6_S_contig31_9441_1, Ecto_sp6_S_contig27_8200_1, Ecto_sp6_S_contig64_15276_1, Ecto_sp6_S_contig115_1728_1, Ecto_sp6_S_contig10_429_1, Ecto_sp6_S_contig9_18157_1, Ecto_sp6_S_contig39_11072_1, Ecto_sp6_S_contig41_11887_1, Ecto_sp6_S_contig23_7218_1, Ecto_sp6_S_contig104_961_1, Ecto_sp6_S_contig10_519_1, Ecto_sp6_S_contig43_12245_1, Ecto_sp6_S_contig12_2195_1, Ecto_sp6_S_contig32_9644_1, Ecto_sp6_S_contig1_288_1, Ecto_sp6_S_contig121_2301_1, Ecto_sp6_S_contig45_12550_1, Ecto_sp6_S_contig118_1871_1, Ecto_sp6_S_contig47_12806_1, Ecto_sp6_S_contig33_9974_1, Ecto_sp6_S_contig136_3276_1, Ecto_sp6_S_contig71_16279_1, Ecto_sp6_S_contig95_18599_1, Ecto_sp6_S_contig65_15366_1, Ecto_sp6_S_contig12_2167_1, Ecto_sp6_S_contig62_15058_1, Ecto_sp6_S_contig43_12181_1, Ecto_sp6_S_contig33_9892_1, Ecto_sp6_S_contig13_2702_1, Ecto_sp6_S_contig22_6929_1, Ecto_sp6_S_contig12_2033_1, Ecto_sp6_S_contig14_3587_1, Ecto_sp6_S_contig276_8315_1, Ecto_sp6_S_contig8_16970_1, Ecto_sp6_S_contig145_3831_1, Ecto_sp6_S_contig291_8710_1, Ecto_sp6_S_contig171_5008_1, Ecto_sp6_S_contig8_17175_1, Ecto_sp6_S_contig291_8709_1, Ecto_sp6_S_contig3_8855_1, Ecto_sp6_S_contig263_8068_1, Ecto_sp6_S_contig46_12717_1, Ecto_sp6_S_contig21_6532_1, Ecto_sp6_S_contig9_18250_1, Ecto_sp6_S_contig7_16045_1, Ecto_sp6_S_contig88_17866_1, Ecto_sp6_S_contig85_17681_1, Ecto_sp6_S_contig20_6304_1, Ecto_sp6_S_contig20_6305_1, Ecto_sp6_S_contig39_11115_1, Ecto_sp6_S_contig88_17865_1, Ecto_sp6_S_contig14_3648_1, Ecto_sp6_S_contig14_3650_1, Ecto_sp6_S_contig14_3649_1, Ecto_sp6_S_contig115_1694_1, Ecto_sp6_S_contig5_13169_1, Ecto_sp6_S_contig413_12010_1

Subsystem: glycolysis I (from glucose 6-phosphate)